Cardiolipin Biosynthesis CL(22:5(4Z,7Z,10Z,13Z,16Z)/18:0/20:4(5Z,8Z,11Z,14Z)/22:5(7Z,10Z,13Z,16Z,19Z)) (SMP0695581)

Organism: Rattus norvegicus
Category: Metabolite Pathway / Metabolic

Summary
Cardiolipin (CL) is an important component of the inner mitochondrial membrane where it constitutes about 20% of the total lipid composition. It is essential for the optimal function of numerous enzymes that are involved in mitochondrial energy metabolism (Wikipedia). Cardiolipin biosynthesis occurs mainly in the mitochondria, but there also exists an alternative synthesis route for CDP-diacylglycerol that takes place in the endoplasmic reticulum. This second route may supplement this pathway. All membrane-localized enzymes are coloured dark green in the image. First, dihydroxyacetone phosphate (or glycerone phosphate) from glycolysis is used by the cytosolic enzyme glycerol-3-phosphate dehydrogenase [NAD(+)] to synthesize sn-glycerol 3-phosphate. Second, the mitochondrial outer membrane enzyme glycerol-3-phosphate acyltransferase esterifies an acyl-group to the sn-1 position of sn-glycerol 3-phosphate to form 1-acyl-sn-glycerol 3-phosphate (lysophosphatidic acid or LPA). Third, the enzyme 1-acyl-sn-glycerol-3-phosphate acyltransferase converts LPA into phosphatidic acid (PA or 1,2-diacyl-sn-glycerol 3-phosphate) by esterifying an acyl-group to the sn-2 position of the glycerol backbone. PA is then transferred to the inner mitochondrial membrane to continue cardiolipin synthesis. Fourth, magnesium-dependent phosphatidate cytidylyltransferase catalyzes the conversion of PA into CDP-diacylglycerol. Fifth, CDP-diacylglycerol--glycerol-3-phosphate 3-phosphatidyltransferase synthesizes phosphatidylglycerophosphate (PGP). Sixth, phosphatidylglycerophosphatase and protein-tyrosine phosphatase dephosphorylates PGP to form phosphatidylglycerol (PG). Last, cardiolipin synthase catalyzes the synthesis of cardiolipin by transferring a phosphatidyl group from a second CDP-diacylglycerol to PG. It requires a divalent metal cation cofactor.

References
PMID 15057822, PMID 22673903, PMID 15489334, PMID 15632090